modelPP_Insulin (edkerk/pcSecYeastSpecies): Reactions with no subsystem (part 68 of 115)
Organism: Komagataella phaffii GS115
18082 reactions and 849 genes.

13971. r_PAS_chr3_0962_subunit_degradation
   631 H2O + 631 ATP + PAS_chr3_0962_subunit → 631 H+ + 631 Phosphate + 20 L-Glutamine + 35 L-Glutamate + 631 ADP + 11 L-Methionine + 33 L-Serine + 34 L-Alanine + 26 L-Aspartate + 35 Glycine + 18 L-Asparagine + 17 L-Arginine + 4 L-Tryptophan + 16 L-Phenylalanine + 35 L-Lysine + 15 L-Tyrosine + 28 L-Threonine + 4 L-Cysteine + 44 L-Leucine + 12 L-Histidine + 36 L-Valine + 20 L-Proline + 44 L-Isoleucine  (cytoplasm)

13972. PAS_chr3_0965 folding into c
   PAS_chr3_0965_peptide → PAS_chr3_0965_folding  (cytoplasm)

13973. PAS_chr3_0965 Misfolding
   PAS_chr3_0965_folding → PAS_chr3_0965_misfolding  (cytoplasm)

13974. PAS_chr3_0965 Misfolding
   PAS_chr3_0965_misfolding → PAS_chr3_0965_subunit  (cytoplasm)

13975. r_PAS_chr3_0965_subunit_degradation
   722 H2O + 722 ATP + PAS_chr3_0965_subunit → 722 H+ + 722 Phosphate + 13 L-Glutamine + 35 L-Glutamate + 722 ADP + 10 L-Methionine + 45 L-Serine + 29 L-Alanine + 36 L-Aspartate + 29 Glycine + 35 L-Asparagine + 21 L-Arginine + 7 L-Tryptophan + 23 L-Phenylalanine + 38 L-Lysine + 20 L-Tyrosine + 32 L-Threonine + 9 L-Cysteine + 61 L-Leucine + 17 L-Histidine + 35 L-Valine + 23 L-Proline + 39 L-Isoleucine  (cytoplasm)

13976. PAS_chr3_0987 folding into c
   PAS_chr3_0987_peptide → PAS_chr3_0987_folding  (cytoplasm)

13977. PAS_chr3_0987 Misfolding
   PAS_chr3_0987_folding → PAS_chr3_0987_misfolding  (cytoplasm)

13978. PAS_chr3_0987 Misfolding
   PAS_chr3_0987_misfolding → PAS_chr3_0987_subunit  (cytoplasm)

13979. r_PAS_chr3_0987_subunit_degradation
   646 H2O + 646 ATP + PAS_chr3_0987_subunit → 646 H+ + 646 Phosphate + 14 L-Glutamine + 35 L-Glutamate + 646 ADP + 6 L-Methionine + 20 L-Serine + 49 L-Alanine + 25 L-Aspartate + 47 Glycine + 24 L-Asparagine + 12 L-Arginine + 6 L-Tryptophan + 25 L-Phenylalanine + 38 L-Lysine + 16 L-Tyrosine + 31 L-Threonine + 9 L-Cysteine + 40 L-Leucine + 8 L-Histidine + 39 L-Valine + 21 L-Proline + 33 L-Isoleucine  (cytoplasm)

13980. PAS_chr3_0996 folding into c
   PAS_chr3_0996_peptide → PAS_chr3_0996_folding  (cytoplasm)

13981. PAS_chr3_0996 Misfolding
   PAS_chr3_0996_folding → PAS_chr3_0996_misfolding  (cytoplasm)

13982. PAS_chr3_0996 Misfolding
   PAS_chr3_0996_misfolding → PAS_chr3_0996_subunit  (cytoplasm)

13983. r_PAS_chr3_0996_subunit_degradation
   387 H2O + 387 ATP + PAS_chr3_0996_subunit → 387 H+ + 387 Phosphate + 11 L-Glutamine + 15 L-Glutamate + 387 ADP + 12 L-Methionine + 11 L-Serine + 11 L-Alanine + 25 L-Aspartate + 22 Glycine + 9 L-Asparagine + 16 L-Arginine + 4 L-Tryptophan + 18 L-Phenylalanine + 22 L-Lysine + 12 L-Tyrosine + 18 L-Threonine + 8 L-Cysteine + 25 L-Leucine + 10 L-Histidine + 17 L-Valine + 18 L-Proline + 15 L-Isoleucine  (cytoplasm)

13984. PAS_chr3_0999_Post_translation_PSTA_sec_RAC_complex
   PAS_chr3_0999_peptide → PAS_chr3_0999_translocate_1  (cytoplasm)

13985. PAS_chr3_0999_Post_translation_PSTA_sec_Ssa1_Ydj1_Snl1_complex
   H2O + ATP + PAS_chr3_0999_translocate_1 → H+ + Phosphate + ADP + PAS_chr3_0999_translocate_2  (cytoplasm)

13986. PAS_chr3_0999_Post_translation_PSTA_sec_SEC61SEC63C_complex
   PAS_chr3_0999_translocate_2 → PAS_chr3_0999_translocate_3  (cytoplasm)

13987. PAS_chr3_0999_OG_EROG_Pmt2p_Pmt5p_Pmt1p_Pmt6p_Pmt4p_complex ER O-glycosylation
   Dolichyl phosphate D-mannose + PAS_chr3_0999 → Dolichyl phosphate + PAS_chr3_0999_OG_M1  (endoplasmic reticulum)

13988. PAS_chr3_0999_OG_M1_ERNG_NG_OSTC_complex ER N-glycosylation
   (Glc)3(GlcNAc)2(Man)9(PP-Dol)1 + PAS_chr3_0999_OG_M1 → Dolichyl phosphate + PAS_chr3_0999_OG_M1_G3M9  (endoplasmic reticulum)

13989. PAS_chr3_0999_OG_M1_ERNG_FLI_NG_Cwh41p_complex ER Glycan trimming I
   H2O + PAS_chr3_0999_OG_M1_G3M9 → D-Glucose + PAS_chr3_0999_OG_M1_G2M9  (endoplasmic reticulum)

13990. PAS_chr3_0999_OG_M1_ERNG_FLII_NG_Rot2p_complex ER Glycan trimming II
   H2O + PAS_chr3_0999_OG_M1_G2M9 → D-Glucose + PAS_chr3_0999_OG_M1_G1M9  (endoplasmic reticulum)

13991. PAS_chr3_0999_OG_M1_ERNG_FLIII_NG_Rot2p_complex ER Glycan trimming III
   H2O + PAS_chr3_0999_OG_M1_G1M9 → D-Glucose + PAS_chr3_0999_OG_M1_M9  (endoplasmic reticulum)

13992. PAS_chr3_0999_OG_M1_ERNG_FLIV_NG_Mns1p_complex ER demanosylation I
   H2O + PAS_chr3_0999_OG_M1_M9 → D-Mannose + PAS_chr3_0999_OG_M1_M8  (endoplasmic reticulum)

13993. PAS_chr3_0999_OG_M1_M8_COPII_TransM_ERGL1B_sec_Sec12p_Sar1p_Sec23p_Sec24p_Bet1p_Bos1p_complex Pre budding complex forming for soluble proteins
   H2O + GTP + PAS_chr3_0999_OG_M1_M8 → Phosphate + H+ + GDP + PAS_chr3_0999_OG_M1_M8_COP_coated  (endoplasmic reticulum)

13994. PAS_chr3_0999_OG_M1_M8_COPII_TransM_ERGL1B_sec_Sec12p_Sar1p_Shl23p_Lst1p_Bet1p_Bos1p_complex Pre budding complex forming for soluble proteins
   H2O + GTP + PAS_chr3_0999_OG_M1_M8 → Phosphate + H+ + GDP + PAS_chr3_0999_OG_M1_M8_COP_coated  (endoplasmic reticulum)

13995. PAS chr3 0999 OG M1 M9 ERAD misfold sec Kar2p complex
   14 ATP + 14 H2O + PAS_chr3_0999_OG_M1_M9 → 14 ADP + 14 Phosphate + 14 H+ + PAS_chr3_0999_OG_M1_M9_misf  (endoplasmic reticulum)

13996. PAS chr3 0999 OG M1 M9 ERAD2B
   PAS_chr3_0999_OG_M1_M9_misf → PAS_chr3_0999_OG_M1_M9_misf_G1  (endoplasmic reticulum)

13997. PAS_chr3_0999_OG_M1_M9_ER demanosylation_s_ERAD3A_sec_Mns1p_complex
   H2O + PAS_chr3_0999_OG_M1_M9_misf_G1 → D-Mannose + PAS_chr3_0999_OG_M1_M9_misf_G2  (endoplasmic reticulum)

13998. PAS_chr3_0999_OG_M1_M9_ERNG_FL_NG_Htm1p_Pdi1P complex ER demanosylation
   H2O + PAS_chr3_0999_OG_M1_M9_misf_G2 → D-Mannose + PAS_chr3_0999_OG_M1_M9_misf_G3  (endoplasmic reticulum)

13999. PAS chr3 0999 OG M1 M9 GPImisfoldII
   PAS_chr3_0999_OG_M1_M9_misf_G3 → PAS_chr3_0999_OG_M1_M9_misf_G4  (endoplasmic reticulum)

14000. PAS chr3 0999 OG M1 M9 sec Ubc6p Ubc7p Hrd1p Hrd3p Der1p complex
   PAS_chr3_0999_OG_M1_M9_misf_G4 → PAS_chr3_0999_OG_M1_M9_misf_G5  (endoplasmic reticulum)

14001. PAS chr3 0999 OG M1 M9 ERADM2 sec Ubc6p Ubc7p Doa10p complex
   PAS_chr3_0999_OG_M1_M9_misf_G4 → PAS_chr3_0999_OG_M1_M9_misf_G5  (endoplasmic reticulum)

14002. PAS chr3 0999 OG M1 M9 cycle accumulation
   PAS_chr3_0999_OG_M1_M9_misf → PAS_chr3_0999_OG_M1_M9_misf2  (endoplasmic reticulum)

14003. PAS chr3 0999 OG M1 M9 cycle accumulation sec acc kar2p complex
   140 ATP + 140 H2O + PAS_chr3_0999_OG_M1_M9_misf2 → 140 ADP + 140 Phosphate + 140 H+ + PAS_chr3_0999_OG_M1_M9_misfolding_acc  (endoplasmic reticulum)

14004. PAS_chr3_1002 folding into c
   PAS_chr3_1002_peptide → PAS_chr3_1002_folding  (cytoplasm)

14005. PAS_chr3_1002 Misfolding
   PAS_chr3_1002_folding → PAS_chr3_1002_misfolding  (cytoplasm)

14006. PAS_chr3_1002 Misfolding
   PAS_chr3_1002_misfolding → PAS_chr3_1002_subunit  (cytoplasm)

14007. r_PAS_chr3_1002_subunit_degradation
   323 H2O + 323 ATP + PAS_chr3_1002_subunit → 323 H+ + 323 Phosphate + 8 L-Glutamine + 21 L-Glutamate + 323 ADP + 4 L-Methionine + 11 L-Serine + 13 L-Alanine + 20 L-Aspartate + 12 Glycine + 15 L-Asparagine + 10 L-Arginine + 4 L-Tryptophan + 13 L-Phenylalanine + 16 L-Lysine + 11 L-Tyrosine + 8 L-Threonine + 3 L-Cysteine + 31 L-Leucine + 9 L-Histidine + 17 L-Valine + 12 L-Proline + 12 L-Isoleucine  (cytoplasm)

14008. PAS_chr3_1006 folding into c
   PAS_chr3_1006_peptide → PAS_chr3_1006_folding  (cytoplasm)

14009. PAS_chr3_1006 Misfolding
   PAS_chr3_1006_folding → PAS_chr3_1006_misfolding  (cytoplasm)

14010. PAS_chr3_1006 Misfolding
   PAS_chr3_1006_misfolding → PAS_chr3_1006_subunit  (cytoplasm)

14011. r_PAS_chr3_1006_subunit_degradation
   494 H2O + 494 ATP + PAS_chr3_1006_subunit → 494 H+ + 494 Phosphate + 12 L-Glutamine + 33 L-Glutamate + 494 ADP + 13 L-Methionine + 35 L-Serine + 23 L-Alanine + 32 L-Aspartate + 18 Glycine + 20 L-Asparagine + 9 L-Arginine + 2 L-Tryptophan + 18 L-Phenylalanine + 31 L-Lysine + 14 L-Tyrosine + 25 L-Threonine + 5 L-Cysteine + 30 L-Leucine + 5 L-Histidine + 22 L-Valine + 11 L-Proline + 23 L-Isoleucine  (cytoplasm)

14012. PAS_chr3_1007 folding into c
   PAS_chr3_1007_peptide → PAS_chr3_1007_folding  (cytoplasm)

14013. PAS_chr3_1007 Misfolding
   PAS_chr3_1007_folding → PAS_chr3_1007_misfolding  (cytoplasm)

14014. PAS_chr3_1007 Misfolding
   PAS_chr3_1007_misfolding → PAS_chr3_1007_subunit  (cytoplasm)

14015. r_PAS_chr3_1007_subunit_degradation
   436 H2O + 436 ATP + PAS_chr3_1007_subunit → 436 H+ + 436 Phosphate + 16 L-Glutamine + 26 L-Glutamate + 436 ADP + 12 L-Methionine + 20 L-Serine + 14 L-Alanine + 24 L-Aspartate + 19 Glycine + 20 L-Asparagine + 14 L-Arginine + 3 L-Tryptophan + 15 L-Phenylalanine + 24 L-Lysine + 12 L-Tyrosine + 18 L-Threonine + 2 L-Cysteine + 36 L-Leucine + 11 L-Histidine + 17 L-Valine + 10 L-Proline + 24 L-Isoleucine  (cytoplasm)

14016. PAS_chr3_1011_Post_translation_PSTA_sec_RAC_complex
   PAS_chr3_1011_peptide → PAS_chr3_1011_translocate_1  (cytoplasm)

14017. PAS_chr3_1011_Post_translation_PSTA_sec_Ssa1_Ydj1_Snl1_complex
   H2O + ATP + PAS_chr3_1011_translocate_1 → H+ + Phosphate + ADP + PAS_chr3_1011_translocate_2  (cytoplasm)

14018. PAS_chr3_1011_Post_translation_PSTA_sec_SEC61SEC63C_complex
   PAS_chr3_1011_translocate_2 → PAS_chr3_1011_translocate_3  (cytoplasm)

14019. PAS_chr3_1024 folding into c
   PAS_chr3_1024_peptide → PAS_chr3_1024_folding  (cytoplasm)

14020. PAS_chr3_1024 Misfolding
   PAS_chr3_1024_folding → PAS_chr3_1024_misfolding  (cytoplasm)

14021. PAS_chr3_1024 Misfolding
   PAS_chr3_1024_misfolding → PAS_chr3_1024_subunit  (cytoplasm)

14022. r_PAS_chr3_1024_subunit_degradation
   2779 H2O + 2779 ATP + PAS_chr3_1024_subunit → 2779 H+ + 2779 Phosphate + 68 L-Glutamine + 159 L-Glutamate + 2779 ADP + 51 L-Methionine + 134 L-Serine + 154 L-Alanine + 116 L-Aspartate + 185 Glycine + 108 L-Asparagine + 114 L-Arginine + 26 L-Tryptophan + 74 L-Phenylalanine + 133 L-Lysine + 64 L-Tyrosine + 107 L-Threonine + 41 L-Cysteine + 181 L-Leucine + 48 L-Histidine + 133 L-Valine + 101 L-Proline + 142 L-Isoleucine  (cytoplasm)

14023. PAS_chr3_1025 folding into c
   PAS_chr3_1025_peptide → PAS_chr3_1025_folding  (cytoplasm)

14024. PAS_chr3_1025 Misfolding
   PAS_chr3_1025_folding → PAS_chr3_1025_misfolding  (cytoplasm)

14025. PAS_chr3_1025 Misfolding
   PAS_chr3_1025_misfolding → PAS_chr3_1025_subunit  (cytoplasm)

14026. r_PAS_chr3_1025_subunit_degradation
   598 H2O + 598 ATP + PAS_chr3_1025_subunit → 598 H+ + 598 Phosphate + 26 L-Glutamine + 32 L-Glutamate + 598 ADP + 5 L-Methionine + 33 L-Serine + 16 L-Alanine + 28 L-Aspartate + 26 Glycine + 17 L-Asparagine + 21 L-Arginine + 7 L-Tryptophan + 23 L-Phenylalanine + 40 L-Lysine + 17 L-Tyrosine + 22 L-Threonine + 5 L-Cysteine + 54 L-Leucine + 11 L-Histidine + 36 L-Valine + 19 L-Proline + 23 L-Isoleucine  (cytoplasm)

14027. PAS_chr3_1028 folding into c
   PAS_chr3_1028_peptide → PAS_chr3_1028_folding  (cytoplasm)

14028. PAS_chr3_1028 Misfolding
   PAS_chr3_1028_folding → PAS_chr3_1028_misfolding  (cytoplasm)

14029. PAS_chr3_1028 Misfolding
   PAS_chr3_1028_misfolding → PAS_chr3_1028_subunit  (cytoplasm)

14030. r_PAS_chr3_1028_subunit_degradation
   492 H2O + 492 ATP + PAS_chr3_1028_subunit → 492 H+ + 492 Phosphate + 10 L-Glutamine + 21 L-Glutamate + 492 ADP + 7 L-Methionine + 22 L-Serine + 29 L-Alanine + 24 L-Aspartate + 45 Glycine + 10 L-Asparagine + 13 L-Arginine + 4 L-Tryptophan + 16 L-Phenylalanine + 27 L-Lysine + 8 L-Tyrosine + 25 L-Threonine + 15 L-Cysteine + 20 L-Leucine + 10 L-Histidine + 36 L-Valine + 10 L-Proline + 28 L-Isoleucine  (cytoplasm)

14031. PAS_chr3_1031 folding into c
   PAS_chr3_1031_peptide → PAS_chr3_1031_folding  (cytoplasm)

14032. PAS_chr3_1031 Misfolding
   PAS_chr3_1031_folding → PAS_chr3_1031_misfolding  (cytoplasm)

14033. PAS_chr3_1031 Misfolding
   PAS_chr3_1031_misfolding → PAS_chr3_1031_subunit  (cytoplasm)

14034. r_PAS_chr3_1031_subunit_degradation
   513 H2O + 513 ATP + PAS_chr3_1031_subunit → 513 H+ + 513 Phosphate + 11 L-Glutamine + 40 L-Glutamate + 513 ADP + 9 L-Methionine + 33 L-Serine + 23 L-Alanine + 34 L-Aspartate + 21 Glycine + 26 L-Asparagine + 18 L-Arginine + 7 L-Tryptophan + 9 L-Phenylalanine + 23 L-Lysine + 3 L-Tyrosine + 24 L-Threonine + 2 L-Cysteine + 34 L-Leucine + 13 L-Histidine + 20 L-Valine + 21 L-Proline + 25 L-Isoleucine  (cytoplasm)

14035. PAS_chr3_1033 signal peptide recognition
   PAS_chr3_1033_peptide → PAS_chr3_1033_translocate_1  (cytoplasm)

14036. PAS_chr3_1033 signal peptide recognition
   PAS_chr3_1033_translocate_1 → PAS_chr3_1033_translocate_2  (cytoplasm)

14037. Biding of PAS_chr3_1033-SRPC-SRC to the translocator SEC61C SRCPC and SRC dissociation
   2 H2O + 2 GTP + PAS_chr3_1033_translocate_2 → H+ + 2 Phosphate + 2 GDP + PAS_chr3_1033_translocate_3  (cytoplasm)

14038. Biding of PAS_chr3_1033-SRPC-SRC to the translocator SEC61C alternative SRCPC and SRC dissociation
   2 H2O + 2 GTP + PAS_chr3_1033_translocate_2 → H+ + 2 Phosphate + 2 GDP + PAS_chr3_1033_translocate_3  (cytoplasm)

14039. PAS_chr3_1033_OG_EROG_Pmt2p_Pmt5p_Pmt1p_Pmt6p_Pmt4p_complex ER O-glycosylation
   2 Dolichyl phosphate D-mannose + PAS_chr3_1033 → 2 Dolichyl phosphate + PAS_chr3_1033_OG_M1  (endoplasmic reticulum)

14040. PAS chr3 1033 OG M1 ERAD misfold sec Kar2p complex
   9 ATP + 9 H2O + PAS_chr3_1033_OG_M1 → 9 ADP + 9 Phosphate + 9 H+ + PAS_chr3_1033_OG_M1_misf  (endoplasmic reticulum)

14041. PAS chr3 1033 OG M1 ERAD2B
   PAS_chr3_1033_OG_M1_misf → PAS_chr3_1033_OG_M1_misf_G1  (endoplasmic reticulum)

14042. PAS_chr3_1033_OG_M1_ER no real function3
   PAS_chr3_1033_OG_M1_misf_G1 → PAS_chr3_1033_OG_M1_misf_G2  (endoplasmic reticulum)

14043. PAS_chr3_1033_OG_M1_ER no real function4
   PAS_chr3_1033_OG_M1_misf_G2 → PAS_chr3_1033_OG_M1_misf_G3  (endoplasmic reticulum)

14044. PAS chr3 1033 OG M1 GPImisfoldII
   PAS_chr3_1033_OG_M1_misf_G3 → PAS_chr3_1033_OG_M1_misf_G4  (endoplasmic reticulum)

14045. PAS_chr3_1033_OG_M1_Survaliancecplx formation of misfoled protein_Yos9p_Hrd3p_Hrd1p_Usa1p_Der1p
   PAS_chr3_1033_OG_M1_misf_G4 → PAS_chr3_1033_OG_M1_misf_G5  (endoplasmic reticulum)

14046. PAS chr3 1033 OG M1 cycle accumulation
   PAS_chr3_1033_OG_M1_misf → PAS_chr3_1033_OG_M1_misf2  (endoplasmic reticulum)

14047. PAS chr3 1033 OG M1 cycle accumulation sec acc kar2p complex
   90 ATP + 90 H2O + PAS_chr3_1033_OG_M1_misf2 → 90 ADP + 90 Phosphate + 90 H+ + PAS_chr3_1033_OG_M1_misfolding_acc  (endoplasmic reticulum)

14048. PAS_chr3_1033_OG_M1_s_COPII_normal_ERGL1A_sec_Sec12p_Sar1p_Sec23p_Sec24p_Erv29p_Bet1p_Bos1p_complex Pre budding complex forming for soluble proteins
   H2O + GTP + PAS_chr3_1033_OG_M1 → Phosphate + H+ + GDP + PAS_chr3_1033_OG_M1_COP_coated  (endoplasmic reticulum)

14049. PAS_chr3_1033_OG_M1_s_COPII_normal_ERGL1A_sec_Sec12p_Sar1p_Shl23p_Lst1p_Erv29p_Bet1p_Bos1p_complex Pre budding complex forming for soluble proteins
   H2O + GTP + PAS_chr3_1033_OG_M1 → Phosphate + H+ + GDP + PAS_chr3_1033_OG_M1_COP_coated  (endoplasmic reticulum)

14050. PAS_chr3_1037 folding into c
   PAS_chr3_1037_peptide → PAS_chr3_1037_folding  (cytoplasm)

14051. PAS_chr3_1037 Misfolding
   PAS_chr3_1037_folding → PAS_chr3_1037_misfolding  (cytoplasm)

14052. PAS_chr3_1037 Misfolding
   PAS_chr3_1037_misfolding → PAS_chr3_1037_subunit  (cytoplasm)

14053. r_PAS_chr3_1037_subunit_degradation
   209 H2O + 209 ATP + PAS_chr3_1037_subunit → 209 H+ + 209 Phosphate + 6 L-Glutamine + 12 L-Glutamate + 209 ADP + 6 L-Methionine + 8 L-Serine + 16 L-Alanine + 8 L-Aspartate + 13 Glycine + 5 L-Asparagine + 7 L-Arginine + 2 L-Tryptophan + 5 L-Phenylalanine + 11 L-Lysine + 3 L-Tyrosine + 5 L-Threonine + 2 L-Cysteine + 15 L-Leucine + 6 L-Histidine + 13 L-Valine + 6 L-Proline + 13 L-Isoleucine  (cytoplasm)

14054. PAS_chr3_1040_Post_translation_PSTA_sec_RAC_complex
   PAS_chr3_1040_peptide → PAS_chr3_1040_translocate_1  (cytoplasm)

14055. PAS_chr3_1040_Post_translation_PSTA_sec_Ssa1_Ydj1_Snl1_complex
   H2O + ATP + PAS_chr3_1040_translocate_1 → H+ + Phosphate + ADP + PAS_chr3_1040_translocate_2  (cytoplasm)

14056. PAS_chr3_1040_Post_translation_PSTA_sec_SEC61SEC63C_complex
   PAS_chr3_1040_translocate_2 → PAS_chr3_1040_translocate_3  (cytoplasm)

14057. PAS_chr3_1084 folding into c
   PAS_chr3_1084_peptide → PAS_chr3_1084_folding  (cytoplasm)

14058. PAS_chr3_1084 Misfolding
   PAS_chr3_1084_folding → PAS_chr3_1084_misfolding  (cytoplasm)

14059. PAS_chr3_1084 Misfolding
   PAS_chr3_1084_misfolding → PAS_chr3_1084_subunit  (cytoplasm)

14060. r_PAS_chr3_1084_subunit_degradation
   1838 H2O + 1838 ATP + PAS_chr3_1084_subunit → 1838 H+ + 1838 Phosphate + 53 L-Glutamine + 90 L-Glutamate + 1838 ADP + 26 L-Methionine + 118 L-Serine + 102 L-Alanine + 96 L-Aspartate + 94 Glycine + 73 L-Asparagine + 59 L-Arginine + 16 L-Tryptophan + 57 L-Phenylalanine + 85 L-Lysine + 50 L-Tyrosine + 67 L-Threonine + 9 L-Cysteine + 165 L-Leucine + 31 L-Histidine + 100 L-Valine + 56 L-Proline + 68 L-Isoleucine  (cytoplasm)

14061. PAS_chr3_1091 folding into c
   PAS_chr3_1091_peptide → PAS_chr3_1091_folding  (cytoplasm)

14062. PAS_chr3_1091 Misfolding
   PAS_chr3_1091_folding → PAS_chr3_1091_misfolding  (cytoplasm)

14063. PAS_chr3_1091 Misfolding
   PAS_chr3_1091_misfolding → PAS_chr3_1091_subunit  (cytoplasm)

14064. r_PAS_chr3_1091_subunit_degradation
   761 H2O + 761 ATP + PAS_chr3_1091_subunit → 761 H+ + 761 Phosphate + 18 L-Glutamine + 42 L-Glutamate + 761 ADP + 13 L-Methionine + 57 L-Serine + 31 L-Alanine + 32 L-Aspartate + 29 Glycine + 27 L-Asparagine + 30 L-Arginine + 3 L-Tryptophan + 23 L-Phenylalanine + 48 L-Lysine + 16 L-Tyrosine + 36 L-Threonine + 7 L-Cysteine + 47 L-Leucine + 30 L-Histidine + 32 L-Valine + 33 L-Proline + 33 L-Isoleucine  (cytoplasm)

14065. PAS_chr3_1093_Post_translation_PSTA_sec_RAC_complex
   PAS_chr3_1093_peptide → PAS_chr3_1093_translocate_1  (cytoplasm)

14066. PAS_chr3_1093_Post_translation_PSTA_sec_Ssa1_Ydj1_Snl1_complex
   H2O + ATP + PAS_chr3_1093_translocate_1 → H+ + Phosphate + ADP + PAS_chr3_1093_translocate_2  (cytoplasm)

14067. PAS_chr3_1093_Post_translation_PSTA_sec_SEC61SEC63C_complex
   PAS_chr3_1093_translocate_2 → PAS_chr3_1093_translocate_3  (cytoplasm)

14068. PAS_chr3_1093_ERNG_NG_OSTC_complex ER N-glycosylation
   2 (Glc)3(GlcNAc)2(Man)9(PP-Dol)1 + PAS_chr3_1093 → 2 Dolichyl phosphate + PAS_chr3_1093_G3M9  (endoplasmic reticulum)

14069. PAS_chr3_1093_ERNG_FLI_NG_Cwh41p_complex ER Glycan trimming I
   2 H2O + PAS_chr3_1093_G3M9 → 2 D-Glucose + PAS_chr3_1093_G2M9  (endoplasmic reticulum)

14070. PAS_chr3_1093_ERNG_FLII_NG_Rot2p_complex ER Glycan trimming II
   2 H2O + PAS_chr3_1093_G2M9 → 2 D-Glucose + PAS_chr3_1093_G1M9  (endoplasmic reticulum)

14071. PAS_chr3_1093_ERNG_FLIII_NG_Rot2p_complex ER Glycan trimming III
   2 H2O + PAS_chr3_1093_G1M9 → 2 D-Glucose + PAS_chr3_1093_M9  (endoplasmic reticulum)

14072. PAS_chr3_1093_ERNG_FLIV_NG_Mns1p_complex ER demanosylation I
   2 H2O + PAS_chr3_1093_M9 → 2 D-Mannose + PAS_chr3_1093_M8  (endoplasmic reticulum)

14073. PAS_chr3_1093_M8_COPII_TransM_ERGL1B_sec_Sec12p_Sar1p_Sec23p_Sec24p_Bet1p_Bos1p_complex Pre budding complex forming for soluble proteins
   H2O + GTP + PAS_chr3_1093_M8 → Phosphate + H+ + GDP + PAS_chr3_1093_M8_COP_coated  (endoplasmic reticulum)

14074. PAS_chr3_1093_M8_COPII_TransM_ERGL1B_sec_Sec12p_Sar1p_Shl23p_Lst1p_Bet1p_Bos1p_complex Pre budding complex forming for soluble proteins
   H2O + GTP + PAS_chr3_1093_M8 → Phosphate + H+ + GDP + PAS_chr3_1093_M8_COP_coated  (endoplasmic reticulum)

14075. PAS chr3 1093 M9 ERAD misfold sec Kar2p complex
   20 ATP + 20 H2O + PAS_chr3_1093_M9 → 20 ADP + 20 Phosphate + 20 H+ + PAS_chr3_1093_M9_misf  (endoplasmic reticulum)

14076. PAS chr3 1093 M9 ERAD2B
   PAS_chr3_1093_M9_misf → PAS_chr3_1093_M9_misf_G1  (endoplasmic reticulum)

14077. PAS_chr3_1093_M9_ER demanosylation_s_ERAD3A_sec_Mns1p_complex
   2 H2O + PAS_chr3_1093_M9_misf_G1 → 2 D-Mannose + PAS_chr3_1093_M9_misf_G2  (endoplasmic reticulum)

14078. PAS_chr3_1093_M9_ERNG_FL_NG_Htm1p_Pdi1P complex ER demanosylation
   2 H2O + PAS_chr3_1093_M9_misf_G2 → 2 D-Mannose + PAS_chr3_1093_M9_misf_G3  (endoplasmic reticulum)

14079. PAS chr3 1093 M9 GPImisfoldII
   PAS_chr3_1093_M9_misf_G3 → PAS_chr3_1093_M9_misf_G4  (endoplasmic reticulum)

14080. PAS chr3 1093 M9 sec Ubc6p Ubc7p Hrd1p Hrd3p Der1p complex
   PAS_chr3_1093_M9_misf_G4 → PAS_chr3_1093_M9_misf_G5  (endoplasmic reticulum)

14081. PAS chr3 1093 M9 ERADM2 sec Ubc6p Ubc7p Doa10p complex
   PAS_chr3_1093_M9_misf_G4 → PAS_chr3_1093_M9_misf_G5  (endoplasmic reticulum)

14082. PAS chr3 1093 M9 cycle accumulation
   PAS_chr3_1093_M9_misf → PAS_chr3_1093_M9_misf2  (endoplasmic reticulum)

14083. PAS chr3 1093 M9 cycle accumulation sec acc kar2p complex
   200 ATP + 200 H2O + PAS_chr3_1093_M9_misf2 → 200 ADP + 200 Phosphate + 200 H+ + PAS_chr3_1093_M9_misfolding_acc  (endoplasmic reticulum)

14084. PAS_chr3_1099_Post_translation_PSTA_sec_RAC_complex
   PAS_chr3_1099_peptide → PAS_chr3_1099_translocate_1  (cytoplasm)

14085. PAS_chr3_1099_Post_translation_PSTA_sec_Ssa1_Ydj1_Snl1_complex
   H2O + ATP + PAS_chr3_1099_translocate_1 → H+ + Phosphate + ADP + PAS_chr3_1099_translocate_2  (cytoplasm)

14086. PAS_chr3_1099_Post_translation_PSTA_sec_SEC61SEC63C_complex
   PAS_chr3_1099_translocate_2 → PAS_chr3_1099_translocate_3  (cytoplasm)

14087. PAS_chr3_1099_ERNG_NG_OSTC_complex ER N-glycosylation
   (Glc)3(GlcNAc)2(Man)9(PP-Dol)1 + PAS_chr3_1099 → Dolichyl phosphate + PAS_chr3_1099_G3M9  (endoplasmic reticulum)

14088. PAS_chr3_1099_ERNG_FLI_NG_Cwh41p_complex ER Glycan trimming I
   H2O + PAS_chr3_1099_G3M9 → D-Glucose + PAS_chr3_1099_G2M9  (endoplasmic reticulum)

14089. PAS_chr3_1099_ERNG_FLII_NG_Rot2p_complex ER Glycan trimming II
   H2O + PAS_chr3_1099_G2M9 → D-Glucose + PAS_chr3_1099_G1M9  (endoplasmic reticulum)

14090. PAS_chr3_1099_ERNG_FLIII_NG_Rot2p_complex ER Glycan trimming III
   H2O + PAS_chr3_1099_G1M9 → D-Glucose + PAS_chr3_1099_M9  (endoplasmic reticulum)

14091. PAS_chr3_1099_ERNG_FLIV_NG_Mns1p_complex ER demanosylation I
   H2O + PAS_chr3_1099_M9 → D-Mannose + PAS_chr3_1099_M8  (endoplasmic reticulum)

14092. PAS_chr3_1099_M8_COPII_TransM_ERGL1B_sec_Sec12p_Sar1p_Sec23p_Sec24p_Bet1p_Bos1p_complex Pre budding complex forming for soluble proteins
   H2O + GTP + PAS_chr3_1099_M8 → Phosphate + H+ + GDP + PAS_chr3_1099_M8_COP_coated  (endoplasmic reticulum)

14093. PAS_chr3_1099_M8_COPII_TransM_ERGL1B_sec_Sec12p_Sar1p_Shl23p_Lst1p_Bet1p_Bos1p_complex Pre budding complex forming for soluble proteins
   H2O + GTP + PAS_chr3_1099_M8 → Phosphate + H+ + GDP + PAS_chr3_1099_M8_COP_coated  (endoplasmic reticulum)

14094. PAS chr3 1099 M9 ERAD misfold sec Kar2p complex
   14 ATP + 14 H2O + PAS_chr3_1099_M9 → 14 ADP + 14 Phosphate + 14 H+ + PAS_chr3_1099_M9_misf  (endoplasmic reticulum)

14095. PAS chr3 1099 M9 ERAD2B
   PAS_chr3_1099_M9_misf → PAS_chr3_1099_M9_misf_G1  (endoplasmic reticulum)

14096. PAS_chr3_1099_M9_ER demanosylation_s_ERAD3A_sec_Mns1p_complex
   H2O + PAS_chr3_1099_M9_misf_G1 → D-Mannose + PAS_chr3_1099_M9_misf_G2  (endoplasmic reticulum)

14097. PAS_chr3_1099_M9_ERNG_FL_NG_Htm1p_Pdi1P complex ER demanosylation
   H2O + PAS_chr3_1099_M9_misf_G2 → D-Mannose + PAS_chr3_1099_M9_misf_G3  (endoplasmic reticulum)

14098. PAS chr3 1099 M9 GPImisfoldII
   PAS_chr3_1099_M9_misf_G3 → PAS_chr3_1099_M9_misf_G4  (endoplasmic reticulum)

14099. PAS_chr3_1099_M9_Survaliancecplx formation of misfoled protein_Yos9p_Hrd3p_Hrd1p_Usa1p_Der1p
   PAS_chr3_1099_M9_misf_G4 → PAS_chr3_1099_M9_misf_G5  (endoplasmic reticulum)

14100. PAS chr3 1099 M9 cycle accumulation
   PAS_chr3_1099_M9_misf → PAS_chr3_1099_M9_misf2  (endoplasmic reticulum)

14101. PAS chr3 1099 M9 cycle accumulation sec acc kar2p complex
   140 ATP + 140 H2O + PAS_chr3_1099_M9_misf2 → 140 ADP + 140 Phosphate + 140 H+ + PAS_chr3_1099_M9_misfolding_acc  (endoplasmic reticulum)

14102. PAS_chr3_1115 folding into c
   PAS_chr3_1115_peptide → PAS_chr3_1115_folding  (cytoplasm)

14103. PAS_chr3_1115 Misfolding
   PAS_chr3_1115_folding → PAS_chr3_1115_misfolding  (cytoplasm)

14104. PAS_chr3_1115 Misfolding
   PAS_chr3_1115_misfolding → PAS_chr3_1115_subunit  (cytoplasm)

14105. r_PAS_chr3_1115_subunit_degradation
   564 H2O + 564 ATP + PAS_chr3_1115_subunit → 564 H+ + 564 Phosphate + 23 L-Glutamine + 36 L-Glutamate + 564 ADP + 15 L-Methionine + 27 L-Serine + 18 L-Alanine + 27 L-Aspartate + 25 Glycine + 19 L-Asparagine + 17 L-Arginine + 2 L-Tryptophan + 26 L-Phenylalanine + 32 L-Lysine + 13 L-Tyrosine + 15 L-Threonine + 8 L-Cysteine + 40 L-Leucine + 13 L-Histidine + 30 L-Valine + 22 L-Proline + 27 L-Isoleucine  (cytoplasm)

14106. PAS_chr3_1126 folding into c
   PAS_chr3_1126_peptide → PAS_chr3_1126_folding  (cytoplasm)

14107. PAS_chr3_1126 Misfolding
   PAS_chr3_1126_folding → PAS_chr3_1126_misfolding  (cytoplasm)

14108. PAS_chr3_1126 Misfolding
   PAS_chr3_1126_misfolding → PAS_chr3_1126_subunit  (cytoplasm)

14109. r_PAS_chr3_1126_subunit_degradation
   323 H2O + 323 ATP + PAS_chr3_1126_subunit → 323 H+ + 323 Phosphate + 5 L-Glutamine + 17 L-Glutamate + 323 ADP + 5 L-Methionine + 24 L-Serine + 13 L-Alanine + 14 L-Aspartate + 11 Glycine + 15 L-Asparagine + 12 L-Arginine + 3 L-Tryptophan + 10 L-Phenylalanine + 18 L-Lysine + 7 L-Tyrosine + 10 L-Threonine + 3 L-Cysteine + 26 L-Leucine + 8 L-Histidine + 21 L-Valine + 12 L-Proline + 16 L-Isoleucine  (cytoplasm)

14110. PAS_chr3_1127_Post_translation_PSTA_sec_RAC_complex
   PAS_chr3_1127_peptide → PAS_chr3_1127_translocate_1  (cytoplasm)

14111. PAS_chr3_1127_Post_translation_PSTA_sec_Ssa1_Ydj1_Snl1_complex
   H2O + ATP + PAS_chr3_1127_translocate_1 → H+ + Phosphate + ADP + PAS_chr3_1127_translocate_2  (cytoplasm)

14112. PAS_chr3_1127_Post_translation_PSTA_sec_SEC61SEC63C_complex
   PAS_chr3_1127_translocate_2 → PAS_chr3_1127_translocate_3  (cytoplasm)

14113. PAS_chr3_1127_ERNG_NG_OSTC_complex ER N-glycosylation
   (Glc)3(GlcNAc)2(Man)9(PP-Dol)1 + PAS_chr3_1127 → Dolichyl phosphate + PAS_chr3_1127_G3M9  (endoplasmic reticulum)

14114. PAS_chr3_1127_ERNG_FLI_NG_Cwh41p_complex ER Glycan trimming I
   H2O + PAS_chr3_1127_G3M9 → D-Glucose + PAS_chr3_1127_G2M9  (endoplasmic reticulum)

14115. PAS_chr3_1127_ERNG_FLII_NG_Rot2p_complex ER Glycan trimming II
   H2O + PAS_chr3_1127_G2M9 → D-Glucose + PAS_chr3_1127_G1M9  (endoplasmic reticulum)

14116. PAS_chr3_1127_ERNG_FLIII_NG_Rot2p_complex ER Glycan trimming III
   H2O + PAS_chr3_1127_G1M9 → D-Glucose + PAS_chr3_1127_M9  (endoplasmic reticulum)

14117. PAS_chr3_1127_ERNG_FLIV_NG_Mns1p_complex ER demanosylation I
   H2O + PAS_chr3_1127_M9 → D-Mannose + PAS_chr3_1127_M8  (endoplasmic reticulum)

14118. PAS_chr3_1127_M8_s_COPII_normal_ERGL1A_sec_Sec12p_Sar1p_Sec23p_Sec24p_Erv29p_Bet1p_Bos1p_complex Pre budding complex forming for soluble proteins
   H2O + GTP + PAS_chr3_1127_M8 → Phosphate + H+ + GDP + PAS_chr3_1127_M8_COP_coated  (endoplasmic reticulum)

14119. PAS_chr3_1127_M8_s_COPII_normal_ERGL1A_sec_Sec12p_Sar1p_Shl23p_Lst1p_Erv29p_Bet1p_Bos1p_complex Pre budding complex forming for soluble proteins
   H2O + GTP + PAS_chr3_1127_M8 → Phosphate + H+ + GDP + PAS_chr3_1127_M8_COP_coated  (endoplasmic reticulum)

14120. PAS chr3 1127 M9 ERAD misfold sec Kar2p complex
   25 ATP + 25 H2O + PAS_chr3_1127_M9 → 25 ADP + 25 Phosphate + 25 H+ + PAS_chr3_1127_M9_misf  (endoplasmic reticulum)

14121. PAS chr3 1127 M9 ERAD2B
   PAS_chr3_1127_M9_misf → PAS_chr3_1127_M9_misf_G1  (endoplasmic reticulum)

14122. PAS_chr3_1127_M9_ER demanosylation_s_ERAD3A_sec_Mns1p_complex
   H2O + PAS_chr3_1127_M9_misf_G1 → D-Mannose + PAS_chr3_1127_M9_misf_G2  (endoplasmic reticulum)

14123. PAS_chr3_1127_M9_ERNG_FL_NG_Htm1p_Pdi1P complex ER demanosylation
   H2O + PAS_chr3_1127_M9_misf_G2 → D-Mannose + PAS_chr3_1127_M9_misf_G3  (endoplasmic reticulum)

14124. PAS chr3 1127 M9 GPImisfoldII
   PAS_chr3_1127_M9_misf_G3 → PAS_chr3_1127_M9_misf_G4  (endoplasmic reticulum)

14125. PAS_chr3_1127_M9_Survaliancecplx formation of misfoled protein_Yos9p_Hrd3p_Hrd1p_Usa1p_Der1p
   PAS_chr3_1127_M9_misf_G4 → PAS_chr3_1127_M9_misf_G5  (endoplasmic reticulum)

14126. PAS chr3 1127 M9 cycle accumulation
   PAS_chr3_1127_M9_misf → PAS_chr3_1127_M9_misf2  (endoplasmic reticulum)

14127. PAS chr3 1127 M9 cycle accumulation sec acc kar2p complex
   250 ATP + 250 H2O + PAS_chr3_1127_M9_misf2 → 250 ADP + 250 Phosphate + 250 H+ + PAS_chr3_1127_M9_misfolding_acc  (endoplasmic reticulum)

14128. PAS_chr3_1138 folding into c
   PAS_chr3_1138_peptide → PAS_chr3_1138_folding  (cytoplasm)

14129. PAS_chr3_1138 Misfolding
   PAS_chr3_1138_folding → PAS_chr3_1138_misfolding  (cytoplasm)

14130. PAS_chr3_1138 Misfolding
   PAS_chr3_1138_misfolding → PAS_chr3_1138_subunit  (cytoplasm)

14131. r_PAS_chr3_1138_subunit_degradation
   237 H2O + 237 ATP + PAS_chr3_1138_subunit → 237 H+ + 237 Phosphate + 7 L-Glutamine + 13 L-Glutamate + 237 ADP + 5 L-Methionine + 11 L-Serine + 17 L-Alanine + 8 L-Aspartate + 17 Glycine + 3 L-Asparagine + 4 L-Arginine + 16 L-Phenylalanine + 13 L-Lysine + 3 L-Tyrosine + 9 L-Threonine + L-Cysteine + 19 L-Leucine + 2 L-Histidine + 13 L-Valine + 10 L-Proline + 13 L-Isoleucine  (cytoplasm)

14132. PAS_chr3_1142 signal peptide recognition
   PAS_chr3_1142_peptide → PAS_chr3_1142_translocate_1  (cytoplasm)

14133. PAS_chr3_1142 signal peptide recognition
   PAS_chr3_1142_translocate_1 → PAS_chr3_1142_translocate_2  (cytoplasm)

14134. Biding of PAS_chr3_1142-SRPC-SRC to the translocator SEC61C SRCPC and SRC dissociation
   2 H2O + 2 GTP + PAS_chr3_1142_translocate_2 → H+ + 2 Phosphate + 2 GDP + PAS_chr3_1142_translocate_3  (cytoplasm)

14135. Biding of PAS_chr3_1142-SRPC-SRC to the translocator SEC61C alternative SRCPC and SRC dissociation
   2 H2O + 2 GTP + PAS_chr3_1142_translocate_2 → H+ + 2 Phosphate + 2 GDP + PAS_chr3_1142_translocate_3  (cytoplasm)

14136. PAS_chr3_1162_Post_translation_PSTA_sec_RAC_complex
   PAS_chr3_1162_peptide → PAS_chr3_1162_translocate_1  (cytoplasm)

14137. PAS_chr3_1162_Post_translation_PSTA_sec_Ssa1_Ydj1_Snl1_complex
   H2O + ATP + PAS_chr3_1162_translocate_1 → H+ + Phosphate + ADP + PAS_chr3_1162_translocate_2  (cytoplasm)

14138. PAS_chr3_1162_Post_translation_PSTA_sec_SEC61SEC63C_complex
   PAS_chr3_1162_translocate_2 → PAS_chr3_1162_translocate_3  (cytoplasm)

14139. PAS_chr3_1192 folding into c
   PAS_chr3_1192_peptide → PAS_chr3_1192_folding  (cytoplasm)

14140. PAS_chr3_1192 Misfolding
   PAS_chr3_1192_folding → PAS_chr3_1192_misfolding  (cytoplasm)

14141. PAS_chr3_1192 Misfolding
   PAS_chr3_1192_misfolding → PAS_chr3_1192_subunit  (cytoplasm)

14142. r_PAS_chr3_1192_subunit_degradation
   634 H2O + 634 ATP + PAS_chr3_1192_subunit → 634 H+ + 634 Phosphate + 17 L-Glutamine + 33 L-Glutamate + 634 ADP + 10 L-Methionine + 34 L-Serine + 32 L-Alanine + 32 L-Aspartate + 36 Glycine + 16 L-Asparagine + 25 L-Arginine + 5 L-Tryptophan + 21 L-Phenylalanine + 25 L-Lysine + 17 L-Tyrosine + 31 L-Threonine + 7 L-Cysteine + 44 L-Leucine + 9 L-Histidine + 33 L-Valine + 28 L-Proline + 34 L-Isoleucine  (cytoplasm)

14143. PAS_chr3_1194 folding into c
   PAS_chr3_1194_peptide → PAS_chr3_1194_folding  (cytoplasm)

14144. PAS_chr3_1194 Misfolding
   PAS_chr3_1194_folding → PAS_chr3_1194_misfolding  (cytoplasm)

14145. PAS_chr3_1194 Misfolding
   PAS_chr3_1194_misfolding → PAS_chr3_1194_subunit  (cytoplasm)

14146. r_PAS_chr3_1194_subunit_degradation
   596 H2O + 596 ATP + PAS_chr3_1194_subunit → 596 H+ + 596 Phosphate + 12 L-Glutamine + 31 L-Glutamate + 596 ADP + 13 L-Methionine + 36 L-Serine + 30 L-Alanine + 26 L-Aspartate + 27 Glycine + 15 L-Asparagine + 16 L-Arginine + 9 L-Tryptophan + 24 L-Phenylalanine + 34 L-Lysine + 14 L-Tyrosine + 19 L-Threonine + 6 L-Cysteine + 45 L-Leucine + 14 L-Histidine + 30 L-Valine + 26 L-Proline + 33 L-Isoleucine  (cytoplasm)

14147. PAS_chr3_1197 folding into c
   PAS_chr3_1197_peptide → PAS_chr3_1197_folding  (cytoplasm)

14148. PAS_chr3_1197 Misfolding
   PAS_chr3_1197_folding → PAS_chr3_1197_misfolding  (cytoplasm)

14149. PAS_chr3_1197 Misfolding
   PAS_chr3_1197_misfolding → PAS_chr3_1197_subunit  (cytoplasm)

14150. r_PAS_chr3_1197_subunit_degradation
   287 H2O + 287 ATP + PAS_chr3_1197_subunit → 287 H+ + 287 Phosphate + 8 L-Glutamine + 15 L-Glutamate + 287 ADP + 6 L-Methionine + 14 L-Serine + 22 L-Alanine + 10 L-Aspartate + 21 Glycine + 9 L-Asparagine + 8 L-Arginine + 10 L-Phenylalanine + 17 L-Lysine + 10 L-Tyrosine + 14 L-Threonine + L-Cysteine + 19 L-Leucine + 3 L-Histidine + 14 L-Valine + 6 L-Proline + 15 L-Isoleucine  (cytoplasm)

14151. PAS_chr3_1201_Post_translation_PSTA_sec_RAC_complex
   PAS_chr3_1201_peptide → PAS_chr3_1201_translocate_1  (cytoplasm)

14152. PAS_chr3_1201_Post_translation_PSTA_sec_Ssa1_Ydj1_Snl1_complex
   H2O + ATP + PAS_chr3_1201_translocate_1 → H+ + Phosphate + ADP + PAS_chr3_1201_translocate_2  (cytoplasm)

14153. PAS_chr3_1201_Post_translation_PSTA_sec_SEC61SEC63C_complex
   PAS_chr3_1201_translocate_2 → PAS_chr3_1201_translocate_3  (cytoplasm)

14154. PAS_chr3_1236_Post_translation_PSTA_sec_RAC_complex
   PAS_chr3_1236_peptide → PAS_chr3_1236_translocate_1  (cytoplasm)

14155. PAS_chr3_1236_Post_translation_PSTA_sec_Ssa1_Ydj1_Snl1_complex
   H2O + ATP + PAS_chr3_1236_translocate_1 → H+ + Phosphate + ADP + PAS_chr3_1236_translocate_2  (cytoplasm)

14156. PAS_chr3_1236_Post_translation_PSTA_sec_SEC61SEC63C_complex
   PAS_chr3_1236_translocate_2 → PAS_chr3_1236_translocate_3  (cytoplasm)

14157. PAS_chr3_1250_Post_translation_PSTA_sec_RAC_complex
   PAS_chr3_1250_peptide → PAS_chr3_1250_translocate_1  (cytoplasm)

14158. PAS_chr3_1250_Post_translation_PSTA_sec_Ssa1_Ydj1_Snl1_complex
   H2O + ATP + PAS_chr3_1250_translocate_1 → H+ + Phosphate + ADP + PAS_chr3_1250_translocate_2  (cytoplasm)

14159. PAS_chr3_1250_Post_translation_PSTA_sec_SEC61SEC63C_complex
   PAS_chr3_1250_translocate_2 → PAS_chr3_1250_translocate_3  (cytoplasm)

14160. PAS_chr3_1255 folding into c
   PAS_chr3_1255_peptide → PAS_chr3_1255_folding  (cytoplasm)

14161. PAS_chr3_1255 Misfolding
   PAS_chr3_1255_folding → PAS_chr3_1255_misfolding  (cytoplasm)

14162. PAS_chr3_1255 Misfolding
   PAS_chr3_1255_misfolding → PAS_chr3_1255_subunit  (cytoplasm)

14163. r_PAS_chr3_1255_subunit_degradation
   287 H2O + 287 ATP + PAS_chr3_1255_subunit → 287 H+ + 287 Phosphate + 6 L-Glutamine + 13 L-Glutamate + 287 ADP + 5 L-Methionine + 11 L-Serine + 11 L-Alanine + 9 L-Aspartate + 21 Glycine + 14 L-Asparagine + 4 L-Arginine + 2 L-Tryptophan + 16 L-Phenylalanine + 18 L-Lysine + 6 L-Tyrosine + 16 L-Threonine + 7 L-Cysteine + 20 L-Leucine + 4 L-Histidine + 13 L-Valine + 10 L-Proline + 16 L-Isoleucine  (cytoplasm)

14164. PAS_chr4_0005_Post_translation_PSTA_sec_RAC_complex
   PAS_chr4_0005_peptide → PAS_chr4_0005_translocate_1  (cytoplasm)

14165. PAS_chr4_0005_Post_translation_PSTA_sec_Ssa1_Ydj1_Snl1_complex
   H2O + ATP + PAS_chr4_0005_translocate_1 → H+ + Phosphate + ADP + PAS_chr4_0005_translocate_2  (cytoplasm)

14166. PAS_chr4_0005_Post_translation_PSTA_sec_SEC61SEC63C_complex
   PAS_chr4_0005_translocate_2 → PAS_chr4_0005_translocate_3  (cytoplasm)

14167. PAS_chr4_0005_ERNG_NG_OSTC_complex ER N-glycosylation
   2 (Glc)3(GlcNAc)2(Man)9(PP-Dol)1 + PAS_chr4_0005 → 2 Dolichyl phosphate + PAS_chr4_0005_G3M9  (endoplasmic reticulum)

14168. PAS_chr4_0005_ERNG_FLI_NG_Cwh41p_complex ER Glycan trimming I
   2 H2O + PAS_chr4_0005_G3M9 → 2 D-Glucose + PAS_chr4_0005_G2M9  (endoplasmic reticulum)

14169. PAS_chr4_0005_ERNG_FLII_NG_Rot2p_complex ER Glycan trimming II
   2 H2O + PAS_chr4_0005_G2M9 → 2 D-Glucose + PAS_chr4_0005_G1M9  (endoplasmic reticulum)

14170. PAS_chr4_0005_ERNG_FLIII_NG_Rot2p_complex ER Glycan trimming III
   2 H2O + PAS_chr4_0005_G1M9 → 2 D-Glucose + PAS_chr4_0005_M9  (endoplasmic reticulum)

14171. PAS_chr4_0005_ERNG_FLIV_NG_Mns1p_complex ER demanosylation I
   2 H2O + PAS_chr4_0005_M9 → 2 D-Mannose + PAS_chr4_0005_M8  (endoplasmic reticulum)

14172. PAS_chr4_0005_M8_COPII_TransM_ERGL1B_sec_Sec12p_Sar1p_Sec23p_Sec24p_Bet1p_Bos1p_complex Pre budding complex forming for soluble proteins
   H2O + GTP + PAS_chr4_0005_M8 → Phosphate + H+ + GDP + PAS_chr4_0005_M8_COP_coated  (endoplasmic reticulum)

14173. PAS_chr4_0005_M8_COPII_TransM_ERGL1B_sec_Sec12p_Sar1p_Shl23p_Lst1p_Bet1p_Bos1p_complex Pre budding complex forming for soluble proteins
   H2O + GTP + PAS_chr4_0005_M8 → Phosphate + H+ + GDP + PAS_chr4_0005_M8_COP_coated  (endoplasmic reticulum)

14174. PAS chr4 0005 M9 ERAD misfold sec Kar2p complex
   20 ATP + 20 H2O + PAS_chr4_0005_M9 → 20 ADP + 20 Phosphate + 20 H+ + PAS_chr4_0005_M9_misf  (endoplasmic reticulum)

14175. PAS chr4 0005 M9 ERAD2B
   PAS_chr4_0005_M9_misf → PAS_chr4_0005_M9_misf_G1  (endoplasmic reticulum)

14176. PAS_chr4_0005_M9_ER demanosylation_s_ERAD3A_sec_Mns1p_complex
   2 H2O + PAS_chr4_0005_M9_misf_G1 → 2 D-Mannose + PAS_chr4_0005_M9_misf_G2  (endoplasmic reticulum)

14177. PAS_chr4_0005_M9_ERNG_FL_NG_Htm1p_Pdi1P complex ER demanosylation
   2 H2O + PAS_chr4_0005_M9_misf_G2 → 2 D-Mannose + PAS_chr4_0005_M9_misf_G3  (endoplasmic reticulum)

14178. PAS chr4 0005 M9 GPImisfoldII
   PAS_chr4_0005_M9_misf_G3 → PAS_chr4_0005_M9_misf_G4  (endoplasmic reticulum)

14179. PAS_chr4_0005_M9_Survaliancecplx formation of misfoled protein_Yos9p_Hrd3p_Hrd1p_Usa1p_Der1p
   PAS_chr4_0005_M9_misf_G4 → PAS_chr4_0005_M9_misf_G5  (endoplasmic reticulum)

14180. PAS chr4 0005 M9 cycle accumulation
   PAS_chr4_0005_M9_misf → PAS_chr4_0005_M9_misf2  (endoplasmic reticulum)

14181. PAS chr4 0005 M9 cycle accumulation sec acc kar2p complex
   200 ATP + 200 H2O + PAS_chr4_0005_M9_misf2 → 200 ADP + 200 Phosphate + 200 H+ + PAS_chr4_0005_M9_misfolding_acc  (endoplasmic reticulum)

14182. PAS_chr4_0008_Post_translation_PSTA_sec_RAC_complex
   PAS_chr4_0008_peptide → PAS_chr4_0008_translocate_1  (cytoplasm)

14183. PAS_chr4_0008_Post_translation_PSTA_sec_Ssa1_Ydj1_Snl1_complex
   H2O + ATP + PAS_chr4_0008_translocate_1 → H+ + Phosphate + ADP + PAS_chr4_0008_translocate_2  (cytoplasm)

14184. PAS_chr4_0008_Post_translation_PSTA_sec_SEC61SEC63C_complex
   PAS_chr4_0008_translocate_2 → PAS_chr4_0008_translocate_3  (cytoplasm)

14185. PAS_chr4_0008_ERNG_NG_OSTC_complex ER N-glycosylation
   (Glc)3(GlcNAc)2(Man)9(PP-Dol)1 + PAS_chr4_0008 → Dolichyl phosphate + PAS_chr4_0008_G3M9  (endoplasmic reticulum)

14186. PAS_chr4_0008_ERNG_FLI_NG_Cwh41p_complex ER Glycan trimming I
   H2O + PAS_chr4_0008_G3M9 → D-Glucose + PAS_chr4_0008_G2M9  (endoplasmic reticulum)